tarmodelspmobe (hongzhonglu/AlphaGEM): Steroid biosynthesis
Organism: an organism or community that the file does not name
32 reactions and 21 genes.

1. acyl-CoA:sterol acyltransferase (oleoyl-CoA:episterol), ER membrane, EC 2.3.1.26
   oleoyl-CoA + episterol ⇌ coenzyme A + episteryl oleate  (erm)
   Genes: Q9UU82 or Q10269
   Evidence: PMID 10672016

2. acyl-CoA:sterol acyltransferase (oleoyl-CoA:ergosterol), ER membrane, EC 2.3.1.26
   oleoyl-CoA + ergosterol → coenzyme A + ergosteryl oleate  (erm)
   Genes: Q9UU82 or Q10269
   Evidence: PMID 10672016
   Note: rxnDirection curated (PR #227)

3. acyl-CoA:sterol acyltransferase (oleoyl-CoA:fecosterol), ER membrane, EC 2.3.1.26
   oleoyl-CoA + fecosterol ⇌ coenzyme A + fecosteryl oleate  (erm)
   Genes: Q9UU82 or Q10269
   Evidence: PMID 10672016

4. acyl-CoA:sterol acyltransferase (oleoyl-CoA:lanosterol), ER membrane, EC 2.3.1.26
   oleoyl-CoA + lanosterol → coenzyme A + lanosteryl oleate  (erm)
   Genes: Q9UU82 or Q10269
   Evidence: PMID 10672016
   Note: rxnDirection curated (PR #227)

5. acyl-CoA:sterol acyltransferase (oleoyl-CoA:zymosterol), ER membrane, EC 2.3.1.26
   oleoyl-CoA + zymosterol ⇌ coenzyme A + zymosteryl oleate  (erm)
   Genes: Q9UU82 or Q10269
   Evidence: PMID 10672016

6. acyl-CoA:sterol acyltransferase (palmitoleoyl-CoA:episterol), ER membrane, EC 2.3.1.26
   palmitoleoyl-CoA(4-) + episterol ⇌ coenzyme A + episteryl palmitoleate  (erm)
   Genes: Q9UU82 or Q10269
   Evidence: PMID 10672016

7. acyl-CoA:sterol acyltransferase (palmitoleoyl-CoA:ergosterol), ER membrane, EC 2.3.1.26
   palmitoleoyl-CoA(4-) + ergosterol ⇌ coenzyme A + ergosteryl palmitoleate  (erm)
   Genes: Q9UU82 or Q10269
   Evidence: PMID 10672016

8. acyl-CoA:sterol acyltransferase (palmitoleoyl-CoA:fecosterol), ER membrane, EC 2.3.1.26
   palmitoleoyl-CoA(4-) + fecosterol ⇌ coenzyme A + fecosteryl palmitoleate  (erm)
   Genes: Q9UU82 or Q10269
   Evidence: PMID 10672016

9. acyl-CoA:sterol acyltransferase (palmitoleoyl-CoA:lanosterol), ER membrane, EC 2.3.1.26
   palmitoleoyl-CoA(4-) + lanosterol ⇌ coenzyme A + lanosteryl palmitoleate  (erm)
   Genes: Q9UU82 or Q10269
   Evidence: PMID 10672016

10. acyl-CoA:sterol acyltransferase (palmitoleoyl-CoA:zymosterol), ER membrane, EC 2.3.1.26
   palmitoleoyl-CoA(4-) + zymosterol ⇌ coenzyme A + zymosteryl palmitoleate  (erm)
   Genes: Q9UU82 or Q10269
   Evidence: PMID 10672016

11. C-s24 sterol reductase, EC 1.3.1.71
   ergosta-5,7,22,24(28)-tetraen-3beta-ol + H+ + NADPH → ergosterol + NADP(+)  (er)
   Genes: P36209

12. lanosterol synthase, EC 5.4.99.7
   (S)-2,3-epoxysqualene → lanosterol  (cytosol)
   Genes: Q10231

13. cytochrome P450 lanosterol 14-alpha-demethylase (NADP), EC 1.14.13.70, 1.6.2.4
   2 H+ + lanosterol + 3 NADPH + 3 oxygen → 4,4-dimethyl-5alpha-cholesta-8,14,24-trien-3beta-ol + formate + 4 H2O + 3 NADP(+)  (cytosol)
   Genes: Q09736 and P36587
   Evidence: PMID 10622712

14. C-14 sterol reductase, EC 1.3.1.70
   4,4-dimethyl-5alpha-cholesta-8,14,24-trien-3beta-ol + H+ + NADPH → 14-demethyllanosterol + NADP(+)  (cytosol)
   Genes: Q09195

15. C-4 sterol methyl oxidase (4,4-dimethylzymosterol), EC 1.14.13.72
   14-demethyllanosterol [cytosol] + 5 H+ [cytosol] + 3 oxygen [cytosol] + 6 Ferrocytochrome b5 [erm] → 4beta-methylzymosterol-4alpha-carboxylic acid [cytosol] + 4 H2O [cytosol] + 6 Ferricytochrome b5 [erm]
   Genes: Q9UUH4
   Note: model.S(601,217) curated (PR #222)

16. C-3 sterol dehydrogenase (4-methylzymosterol), EC 1.1.1.170
   4beta-methylzymosterol-4alpha-carboxylic acid + NAD → 3-dehydro-4-methylzymosterol + carbon dioxide + NADH  (cytosol)
   Genes: Q9Y7X5 or Q9HDU4 or O74913 or O43050
   Note: model.S(601,211) curated (PR #222)

17. C-3 sterol keto reductase (4-methylzymosterol), EC 1.1.1.270
   3-dehydro-4-methylzymosterol + H+ + NADPH → 4alpha-methylzymosterol + NADP(+)  (cytosol)
   Genes: Q9Y7X5 or O74628 or O74732

18. C-4 methyl sterol oxidase, EC 1.14.13.72
   4alpha-methylzymosterol + H+ + NADPH + oxygen → H2O + NADP(+) + zymosterol intermediate 1a  (cytosol)
   Genes: Q9UUH4

19. C-3 sterol dehydrogenase, EC 1.1.1.170
   NADP(+) + zymosterol intermediate 1c → carbon dioxide + NADPH + zymosterol intermediate 2  (cytosol)
   Genes: Q9Y7X5 or Q9HDU4 or O74913 or O43050
   Evidence: PMID 22194828
   Note: model.S(601,210) curated (PR #222)

20. C-3 sterol keto reductase (zymosterol), EC 1.1.1.270
   H+ + NADPH + zymosterol intermediate 2 → NADP(+) + zymosterol  (cytosol)
   Genes: Q9Y7X5 or O74628 or O74732

21. S-adenosyl-methionine delta-24-sterol-c-methyltransferase, EC 2.1.1.41
   S-adenosyl-L-methionine + zymosterol → fecosterol + H+ + S-adenosyl-L-homocysteine  (cytosol)
   Genes: O14321

22. C-8 sterol isomerase, EC 5.-.-.-
   fecosterol → episterol  (cytosol)
   Genes: P87113

23. C-5 sterol desaturase, EC 1.14.19.20
   episterol + H+ + NADPH + oxygen → ergosta-5,7,24(28)-trien-3beta-ol + 2 H2O + NADP(+)  (cytosol)
   Genes: O94457 or O13666

24. C-22 sterol desaturase (NADP), EC 1.14.19.41
   ergosta-5,7,24(28)-trien-3beta-ol + H+ + NADPH + oxygen → ergosta-5,7,22,24(28)-tetraen-3beta-ol + 2 H2O + NADP(+)  (cytosol)
   Genes: O13820

25. cholestenol delta-isomerase, lumped reaction
   oxygen + S-adenosyl-L-methionine + zymosterol → ergosta-5,7,22,24(28)-tetraen-3beta-ol + H+ + 2 H2O + S-adenosyl-L-homocysteine  (cytosol)

26. C-4 methyl sterol oxidase, EC 1.14.13.72
   H+ + NADPH + oxygen + zymosterol intermediate 1a → 2 H2O + NADP(+) + zymosterol intermediate 1b  (cytosol)
   Genes: Q9UUH4

27. C-4 methyl sterol oxidase, EC 1.14.13.72
   NADPH + oxygen + zymosterol intermediate 1b → H2O + NADP(+) + zymosterol intermediate 1c  (cytosol)
   Genes: Q9UUH4
   Evidence: PMID 22194828
   Note: model.S(601,216) curated (PR #222)

28. squalene epoxidase (NAD), EC 1.14.14.17
   H+ + NADH + oxygen + squalene → (S)-2,3-epoxysqualene + H2O + NAD  (er)
   Genes: Q9C1W3
   Evidence: PMID 10622712

29. squalene epoxidase (NADP), EC 1.14.14.17
   H+ + NADPH + oxygen + squalene → (S)-2,3-epoxysqualene + H2O + NADP(+)  (er)
   Genes: Q9C1W3
   Evidence: PMID 10622712

30. squalene synthase, EC 2.5.1.21
   2 farnesyl diphosphate + H+ + NADPH → 2 diphosphate + NADP(+) + squalene  (cytosol)
   Genes: P36596

31. ergosteryl ester hydrolase (16:1), lipid particle, EC 3.1.1.13
   ergosteryl palmitoleate + H2O → ergosterol + H+ + palmitoleate  (lp)
   Genes: unknown gene
   Evidence: PMID 16835446, 14640980

32. ergosteryl ester hydrolase (18:1), lipid particle, EC 3.1.1.13
   H2O + ergosteryl oleate → ergosterol + H+ + oleate  (lp)
   Genes: unknown gene
   Evidence: PMID 16835446, 14640980